Atrazine degradation - Sinorhizobium meliloti SM11
KEGG pathway smx00791
Organism: Sinorhizobium meliloti SM11 (Prokaryotes > Bacteria > Alphaproteobacteria > Sinorhizobium)
Derived from the reference map by orthology, which does not show that the pathway is active here.
Class: Metabolism > Xenobiotics biodegradation and metabolism

[Reactions]
* Urea => CO2. Urea + H2O <=> CO2 + 2 Ammonia (R00131, EC 3.5.1.5). Catalysed by urease subunit alpha: ureC (SM11_chr2624); urease subunit beta: ureB (SM11_chr2627); urease subunit gamma: ureA (SM11_chr2629).
* Urea => HCO3-. Urea + 2 H2O <=> HCO3- + 2 Ammonia (R13420, EC 3.5.1.5). Catalysed by urease subunit alpha: ureC; urease subunit beta: ureB; urease subunit gamma: ureA.

[Other genes on the map]
* SM11_chr2742: isochorismatase hydrolase
